A KEGG organism pathway
Organism: Vibrio tarriae (Prokaryotes > Bacteria > other Gammaproteobacteria > Vibrio)
Projected from a reference pathway through KEGG orthologs, so not all of it need apply to this organism.
Only part of this genome's gene assignments is listed here. (part 3 of 7)

## Reaction sequence 22
6. UDP-N-acetyl-3-(1-carboxyvinyl)-D-glucosamine <=> UDP-N-acetylmuramate. UDP-N-acetylmuramate + NAD+ <=> UDP-N-acetyl-3-(1-carboxyvinyl)-D-glucosamine + NADH + H+ (R03191, EC 1.3.1.98). Catalysed by UDP-N-acetylmuramate dehydrogenase: CEQ48_17465. Alternatively: UDP-N-acetylmuramate + NADP+ <=> UDP-N-acetyl-3-(1-carboxyvinyl)-D-glucosamine + NADPH + H+ (R03192, EC 1.3.1.98). Catalysed by UDP-N-acetylmuramate dehydrogenase: CEQ48_17465.

## Reaction sequence 23
1. Chorismate <=> Anthranilate. Chorismate + Ammonia <=> Anthranilate + Pyruvate + H2O (R00985, EC 4.1.3.27). Catalysed by anthranilate synthase component I: CEQ48_12895; anthranilate synthase component II: CEQ48_12900. Alternatively: Chorismate + L-Glutamine <=> Anthranilate + Pyruvate + L-Glutamate (R00986, EC 4.1.3.27). Catalysed by anthranilate synthase component I: CEQ48_12895; anthranilate synthase component II: CEQ48_12900.
2. Anthranilate <=> N-(5-Phospho-D-ribosyl)anthranilate. N-(5-Phospho-D-ribosyl)anthranilate + Diphosphate <=> Anthranilate + 5-Phospho-alpha-D-ribose 1-diphosphate (R01073, EC 2.4.2.18). Catalysed by anthranilate phosphoribosyltransferase: trpD (CEQ48_12905).
3. N-(5-Phospho-D-ribosyl)anthranilate <=> 1-(2-Carboxyphenylamino)-1-deoxy-D-ribulose 5-phosphate (R03509, EC 5.3.1.24). Catalysed by indole-3-glycerol phosphate synthase / phosphoribosylanthranilate isomerase: CEQ48_12910.
4. 1-(2-Carboxyphenylamino)-1-deoxy-D-ribulose 5-phosphate <=> Indoleglycerol phosphate. 1-(2-Carboxyphenylamino)-1-deoxy-D-ribulose 5-phosphate <=> Indoleglycerol phosphate + CO2 + H2O (R03508, EC 4.1.1.48). Catalysed by indole-3-glycerol phosphate synthase / phosphoribosylanthranilate isomerase: CEQ48_12910.
5. Indoleglycerol phosphate <=> L-Tryptophan. L-Serine + Indoleglycerol phosphate <=> L-Tryptophan + D-Glyceraldehyde 3-phosphate + H2O (R02722, EC 4.2.1.20). Catalysed by tryptophan synthase alpha chain: CEQ48_12920; tryptophan synthase beta chain: trpB (CEQ48_12915).

## Reaction sequence 24
1. L-Glutamine <=> Carbamoyl phosphate. 2 ATP + L-Glutamine + HCO3- + H2O <=> 2 ADP + Orthophosphate + L-Glutamate + Carbamoyl phosphate (R00575, EC 6.3.5.5). Catalysed by carbamoyl-phosphate synthase large subunit: carB (CEQ48_07085); carbamoyl-phosphate synthase small subunit: CEQ48_07080.
2. Carbamoyl phosphate <=> N-Carbamoyl-L-aspartate. Carbamoyl phosphate + L-Aspartate <=> Orthophosphate + N-Carbamoyl-L-aspartate (R01397, EC 2.1.3.2). Catalysed by aspartate carbamoyltransferase catalytic subunit: pyrB (CEQ48_06455); aspartate carbamoyltransferase regulatory subunit: CEQ48_06450.
3. N-Carbamoyl-L-aspartate <=> (S)-Dihydroorotate. (S)-Dihydroorotate + H2O <=> N-Carbamoyl-L-aspartate (R01993, EC 3.5.2.3). Catalysed by dihydroorotase: CEQ48_03560, CEQ48_14890.
4. (S)-Dihydroorotate <=> Orotate. (S)-Dihydroorotate + Quinone <=> Orotate + Hydroquinone (R01868, EC 1.3.5.2). Catalysed by dihydroorotate dehydrogenase: CEQ48_11565.
5. Orotate + 5-Phospho-alpha-D-ribose 1-diphosphate <=> Orotidine 5'-phosphate. Orotidine 5'-phosphate + Diphosphate <=> Orotate + 5-Phospho-alpha-D-ribose 1-diphosphate (R01870, EC 2.4.2.10). Catalysed by orotate phosphoribosyltransferase: CEQ48_18065.
6. Orotidine 5'-phosphate <=> UMP. Orotidine 5'-phosphate <=> UMP + CO2 (R00965, EC 4.1.1.23). Catalysed by orotidine-5'-phosphate decarboxylase: pyrF (CEQ48_09435).

## Reaction sequence 25
1. Acetyl-CoA + Oxaloacetate <=> Citrate. Reaction R00351 (CEQ48_08505, CEQ48_12055), as in step 1 of reaction sequence 5.
2. Citrate <=> cis-Aconitate. Reaction R01325 (acnB), as in step 2 of reaction sequence 5.
3. cis-Aconitate <=> Isocitrate. Reaction R01900 (acnB), as in step 2 of reaction sequence 5.
4. Isocitrate <=> Glyoxylate. Isocitrate <=> Succinate + Glyoxylate (R00479, EC 4.1.3.1). Catalysed by isocitrate/methylisocitrate lyase: CEQ48_15185.
5. Acetyl-CoA + Glyoxylate <=> (S)-Malate. (S)-Malate + CoA <=> Acetyl-CoA + H2O + Glyoxylate (R00472, EC 2.3.3.9). Catalysed by malate synthase: CEQ48_15190.
6. (S)-Malate <=> Oxaloacetate. Reaction R00342 (CEQ48_16705), as in step 10 of reaction sequence 5.

## Reaction sequence 26
1. L-Glutamate <=> N-Acetyl-L-glutamate. Acetyl-CoA + L-Glutamate <=> CoA + N-Acetyl-L-glutamate (R00259, EC 2.3.1.1). Catalysed by amino-acid N-acetyltransferase: argA (CEQ48_07415); N-acetylglutamate synthase: CEQ48_00840.
2. N-Acetyl-L-glutamate <=> N-Acetyl-L-glutamate 5-phosphate. ATP + N-Acetyl-L-glutamate <=> ADP + N-Acetyl-L-glutamate 5-phosphate (R02649, EC 2.7.2.8). Catalysed by acetylglutamate kinase: argB (CEQ48_05800).
3. N-Acetyl-L-glutamate 5-phosphate <=> N-Acetyl-L-glutamate 5-semialdehyde. N-Acetyl-L-glutamate 5-semialdehyde + Orthophosphate + NADP+ <=> N-Acetyl-L-glutamate 5-phosphate + NADPH + H+ (R03443, EC 1.2.1.38). Catalysed by N-acetyl-gamma-glutamyl-phosphate reductase: CEQ48_05795.
4. N-Acetyl-L-glutamate 5-semialdehyde <=> N-Acetylornithine. N-Acetylornithine + 2-Oxoglutarate <=> N-Acetyl-L-glutamate 5-semialdehyde + L-Glutamate (R02283, EC 2.6.1.11). Catalysed by acetylornithine/N-succinyldiaminopimelate aminotransferase: CEQ48_05930.
5. N-Acetylornithine <=> L-Ornithine. N-Acetylornithine + H2O <=> Acetate + L-Ornithine (R00669, EC 3.5.1.16). Catalysed by acetylornithine deacetylase: CEQ48_05790.

## Reaction sequence 27
1. IMP <=> Xanthosine 5'-phosphate. IMP + NAD+ + H2O <=> Xanthosine 5'-phosphate + NADH + H+ (R01130, EC 1.1.1.205). Catalysed by IMP dehydrogenase: CEQ48_15035.
2. Xanthosine 5'-phosphate <=> GMP. ATP + Xanthosine 5'-phosphate + Ammonia <=> AMP + Diphosphate + GMP (R01230, EC 6.3.5.2). Catalysed by GMP synthase (glutamine-hydrolysing): CEQ48_15030. Alternatively: ATP + Xanthosine 5'-phosphate + L-Glutamine + H2O <=> AMP + Diphosphate + GMP + L-Glutamate (R01231, EC 6.3.5.2). Catalysed by GMP synthase (glutamine-hydrolysing): CEQ48_15030.
3. GMP <=> GDP. ATP + GMP <=> ADP + GDP (R00332, EC 2.7.4.8). Catalysed by guanylate kinase: CEQ48_05515.
4. GDP <=> GTP. ATP + GDP <=> ADP + GTP (R00330, EC 2.7.4.6). Catalysed by nucleoside-diphosphate kinase: CEQ48_15090.

## Reaction sequence 28
1. UMP <=> UDP. ATP + UMP <=> ADP + UDP (R00158, EC 2.7.4.22). Catalysed by uridylate kinase: CEQ48_07675.
2. UDP <=> UTP. ATP + UDP <=> ADP + UTP (R00156, EC 2.7.4.6). Catalysed by nucleoside-diphosphate kinase: CEQ48_15090.
3. UTP <=> CTP. ATP + UTP + Ammonia <=> ADP + Orthophosphate + CTP (R00571, EC 6.3.4.2). Catalysed by CTP synthase: pyrG (CEQ48_06795). Alternatively: ATP + UTP + L-Glutamine + H2O <=> ADP + Orthophosphate + CTP + L-Glutamate (R00573, EC 6.3.4.2). Catalysed by CTP synthase: pyrG.
4. CTP <=> CDP. ATP + CDP <=> ADP + CTP (R00570, EC 2.7.4.6). Catalysed by nucleoside-diphosphate kinase: CEQ48_15090.

## Reaction sequence 29
1. Sedoheptulose 7-phosphate <=> D-glycero-beta-D-manno-Heptose 7-phosphate (R05645, EC 5.3.1.28). Catalysed by D-sedoheptulose 7-phosphate isomerase: CEQ48_07805.
2. D-glycero-beta-D-manno-Heptose 7-phosphate <=> D-glycero-beta-D-manno-Heptose 1,7-bisphosphate. ATP + D-glycero-beta-D-manno-Heptose 7-phosphate <=> ADP + D-glycero-beta-D-manno-Heptose 1,7-bisphosphate (R05646, EC 2.7.1.167). Catalysed by D-beta-D-heptose 7-phosphate kinase / D-beta-D-heptose 1-phosphate adenosyltransferase: CEQ48_06850.
3. D-glycero-beta-D-manno-Heptose 1,7-bisphosphate <=> D-glycero-beta-D-manno-Heptose 1-phosphate. D-glycero-beta-D-manno-Heptose 1,7-bisphosphate + H2O <=> D-glycero-beta-D-manno-Heptose 1-phosphate + Orthophosphate (R05647, EC 3.1.3.82). Catalysed by D-glycero-D-manno-heptose 1,7-bisphosphate phosphatase: CEQ48_14375.
4. D-glycero-beta-D-manno-Heptose 1-phosphate <=> ADP-D-glycero-beta-D-manno-heptose. ATP + D-glycero-beta-D-manno-Heptose 1-phosphate <=> Diphosphate + ADP-D-glycero-beta-D-manno-heptose (R05644, EC 2.7.7.70). Catalysed by D-beta-D-heptose 7-phosphate kinase / D-beta-D-heptose 1-phosphate adenosyltransferase: CEQ48_06850.
5. ADP-D-glycero-beta-D-manno-heptose <=> ADP-L-glycero-beta-D-manno-heptose (R05176, EC 5.1.3.20). Catalysed by ADP-L-glycero-D-manno-heptose 6-epimerase: CEQ48_17920.

## Reaction sequence 30
1. L-Aspartate <=> Iminoaspartate. L-Aspartate + Oxygen <=> Iminoaspartate + Hydrogen peroxide (R00481, EC 1.4.3.16). Catalysed by L-aspartate oxidase: CEQ48_06695.
2. Iminoaspartate <=> Quinolinate. Quinolinate + 2 H2O + Orthophosphate <=> Iminoaspartate + Glycerone phosphate (R04292, EC 2.5.1.72). Catalysed by quinolinate synthase: CEQ48_09855.
3. Quinolinate <=> Nicotinate D-ribonucleotide. Nicotinate D-ribonucleotide + Diphosphate + CO2 <=> Quinolinate + 5-Phospho-alpha-D-ribose 1-diphosphate (R03348, EC 2.4.2.19). Catalysed by nicotinate-nucleotide pyrophosphorylase (carboxylating): CEQ48_06925.
4. Nicotinate D-ribonucleotide <=> Deamino-NAD+. ATP + Nicotinate D-ribonucleotide <=> Diphosphate + Deamino-NAD+ (R03005, EC 2.7.7.18). Catalysed by nicotinate-nucleotide adenylyltransferase: CEQ48_04065.
5. Deamino-NAD+ <=> NAD+. ATP + Deamino-NAD+ + Ammonia <=> AMP + Diphosphate + NAD+ (R00189, EC 6.3.1.5). Catalysed by NAD+ synthase: CEQ48_04060.

## Reaction sequence 31
1. Pantothenate <=> D-4'-Phosphopantothenate. ATP + Pantothenate <=> ADP + D-4'-Phosphopantothenate (R03018, EC 2.7.1.33). Catalysed by type I pantothenate kinase: CEQ48_17455.
2. D-4'-Phosphopantothenate <=> (R)-4'-Phosphopantothenoyl-L-cysteine. CTP + D-4'-Phosphopantothenate + L-Cysteine <=> CMP + Diphosphate + (R)-4'-Phosphopantothenoyl-L-cysteine (R04231, EC 6.3.2.5). Catalysed by phosphopantothenoylcysteine decarboxylase / phosphopantothenate---cysteine ligase: coaBC (CEQ48_18040).
3. (R)-4'-Phosphopantothenoyl-L-cysteine <=> Pantetheine 4'-phosphate. (R)-4'-Phosphopantothenoyl-L-cysteine <=> Pantetheine 4'-phosphate + CO2 (R03269, EC 4.1.1.36). Catalysed by phosphopantothenoylcysteine decarboxylase / phosphopantothenate---cysteine ligase: coaBC.
4. Pantetheine 4'-phosphate <=> Dephospho-CoA. ATP + Pantetheine 4'-phosphate <=> Diphosphate + Dephospho-CoA (R03035, EC 2.7.7.3). Catalysed by pantetheine-phosphate adenylyltransferase: CEQ48_18005.
5. Dephospho-CoA <=> CoA. ATP + Dephospho-CoA <=> ADP + CoA (R00130, EC 2.7.1.24). Catalysed by dephospho-CoA kinase: CEQ48_06900.

## Reaction sequence 32
1. Pimeloyl-[acyl-carrier protein] <=> 8-Amino-7-oxononanoate. Pimeloyl-[acyl-carrier protein] + L-Alanine <=> 8-Amino-7-oxononanoate + Acyl-carrier protein + CO2 (R10124, EC 2.3.1.47). Catalysed by 8-amino-7-oxononanoate synthase: bioF (CEQ48_13195).
2. New starting compound: Pimeloyl-CoA <=> 8-Amino-7-oxononanoate. Pimeloyl-CoA + L-Alanine <=> 8-Amino-7-oxononanoate + CoA + CO2 (R03210, EC 2.3.1.47). Catalysed by 8-amino-7-oxononanoate synthase: bioF.
3. 8-Amino-7-oxononanoate <=> 7,8-Diaminononanoate. S-Adenosyl-L-methionine + 8-Amino-7-oxononanoate <=> S-Adenosyl-4-methylthio-2-oxobutanoate + 7,8-Diaminononanoate (R03231, EC 2.6.1.62). Catalysed by adenosylmethionine---8-amino-7-oxononanoate aminotransferase: CEQ48_13205.
4. 7,8-Diaminononanoate <=> Dethiobiotin. ATP + 7,8-Diaminononanoate + CO2 <=> ADP + Orthophosphate + Dethiobiotin (R03182, EC 6.3.3.3). Catalysed by dethiobiotin synthetase: bioD (CEQ48_13185).
5. Dethiobiotin <=> Biotin. Dethiobiotin + Sulfur donor + 2 S-Adenosyl-L-methionine + 2 e- + 2 H+ <=> Biotin + 2 L-Methionine + 2 5'-Deoxyadenosine (R01078, EC 2.8.1.6). Catalysed by biotin synthase: bioB (CEQ48_13200).

## Reaction sequence 33
1. Ascorbate <=> L-Ascorbate 6-phosphate. Protein N(pi)-phospho-L-histidine + Ascorbate <=> Protein histidine + L-Ascorbate 6-phosphate (R07671, EC 2.7.1.194). Catalysed by ascorbate PTS system EIIA or EIIAB component: CEQ48_04255; ascorbate PTS system EIIB component: CEQ48_04260.
2. L-Ascorbate 6-phosphate <=> 3-Dehydro-L-gulonate 6-phosphate. L-Ascorbate 6-phosphate + H2O <=> 3-Dehydro-L-gulonate 6-phosphate (R07677, EC 3.1.1.-). Catalysed by L-ascorbate 6-phosphate lactonase: CEQ48_04270.
3. 3-Dehydro-L-gulonate 6-phosphate <=> L-Xylulose 5-phosphate. 3-Dehydro-L-gulonate 6-phosphate + H+ <=> L-Xylulose 5-phosphate + CO2 (R07125, EC 4.1.1.85). Catalysed by 3-dehydro-L-gulonate-6-phosphate decarboxylase: ulaD (CEQ48_04240).
4. L-Xylulose 5-phosphate <=> L-Ribulose 5-phosphate. L-Ribulose 5-phosphate <=> L-Xylulose 5-phosphate (R03244, EC 5.1.3.22). Catalysed by L-ribulose-5-phosphate 3-epimerase: CEQ48_04235.
5. L-Ribulose 5-phosphate <=> D-Xylulose 5-phosphate (R05850, EC 5.1.3.4). Catalysed by L-ribulose-5-phosphate 4-epimerase: araD (CEQ48_04250).

## Reaction sequence 34
1. GTP <=> (8S)-3',8-Cyclo-7,8-dihydroguanosine 5'-triphosphate. GTP + S-Adenosyl-L-methionine + Reduced acceptor <=> (8S)-3',8-Cyclo-7,8-dihydroguanosine 5'-triphosphate + 5'-Deoxyadenosine + L-Methionine + Acceptor (R09394, EC 4.1.99.22). Catalysed by GTP 3',8-cyclase: CEQ48_13795.
2. (8S)-3',8-Cyclo-7,8-dihydroguanosine 5'-triphosphate <=> Precursor Z. (8S)-3',8-Cyclo-7,8-dihydroguanosine 5'-triphosphate + H2O <=> Precursor Z + Diphosphate (R11372, EC 4.6.1.17). Catalysed by cyclic pyranopterin monophosphate synthase: moaC (CEQ48_13785).
3. Precursor Z <=> Molybdopterin. Precursor Z + 2 Thiocarboxy-[sulfur-carrier protein] <=> Molybdopterin + 2 Sulfur-carrier protein (R09395, EC 2.8.1.12). Catalysed by molybdopterin synthase catalytic subunit: CEQ48_13775.
4. Molybdopterin <=> Adenylated molybdopterin. ATP + Molybdopterin <=> Diphosphate + Adenylated molybdopterin (R09726, EC 2.7.7.75). Catalysed by molybdopterin adenylyltransferase: moaB (CEQ48_13790).
5. Adenylated molybdopterin <=> Molybdoenzyme molybdenum cofactor. Adenylated molybdopterin + Molybdate <=> Molybdoenzyme molybdenum cofactor + AMP + H2O (R09735, EC 2.10.1.1). Catalysed by molybdopterin molybdotransferase: CEQ48_11375.

## Reaction sequence 35
1. IMP <=> N6-(1,2-Dicarboxyethyl)-AMP. GTP + IMP + L-Aspartate <=> GDP + Orthophosphate + N6-(1,2-Dicarboxyethyl)-AMP (R01135, EC 6.3.4.4). Catalysed by adenylosuccinate synthase: CEQ48_06005.
2. N6-(1,2-Dicarboxyethyl)-AMP <=> AMP. N6-(1,2-Dicarboxyethyl)-AMP <=> Fumarate + AMP (R01083, EC 4.3.2.2). Catalysed by adenylosuccinate lyase: CEQ48_13130.
3. AMP <=> ADP. ATP + AMP <=> 2 ADP (R00127, EC 2.7.4.3). Catalysed by adenylate kinase: CEQ48_13970.
4. ADP <=> ATP. ATP + NDP <=> ADP + Nucleoside triphosphate (R00331, EC 2.7.4.6). Catalysed by nucleoside-diphosphate kinase: CEQ48_15090.

## Reaction sequence 36
1. D-Ribulose 5-phosphate <=> D-Arabinose 5-phosphate. D-Arabinose 5-phosphate <=> D-Ribulose 5-phosphate (R01530, EC 5.3.1.13). Catalysed by arabinose-5-phosphate isomerase: CEQ48_06390.
2. D-Arabinose 5-phosphate <=> 3-Deoxy-D-manno-octulosonate 8-phosphate. 3-Deoxy-D-manno-octulosonate 8-phosphate + Orthophosphate <=> Phosphoenolpyruvate + D-Arabinose 5-phosphate + H2O (R03254, EC 2.5.1.55). Catalysed by 2-dehydro-3-deoxyphosphooctonate aldolase (KDO 8-P synthase): CEQ48_08140.
3. 3-Deoxy-D-manno-octulosonate 8-phosphate <=> 3-Deoxy-D-manno-octulosonate. 3-Deoxy-D-manno-octulosonate 8-phosphate + H2O <=> 3-Deoxy-D-manno-octulosonate + Orthophosphate (R03350, EC 3.1.3.45). Catalysed by 3-deoxy-D-manno-octulosonate 8-phosphate phosphatase (KDO 8-P phosphatase): CEQ48_06385.
4. 3-Deoxy-D-manno-octulosonate <=> CMP-3-deoxy-D-manno-octulosonate. CTP + 3-Deoxy-D-manno-octulosonate <=> Diphosphate + CMP-3-deoxy-D-manno-octulosonate (R03351, EC 2.7.7.38). Catalysed by 3-deoxy-manno-octulosonate cytidylyltransferase (CMP-KDO synthetase): CEQ48_09650.

## Reaction sequence 37
1. Tetrahydrofolate <=> 5,10-Methylenetetrahydrofolate. 5,10-Methylenetetrahydrofolate + Glycine + H2O <=> Tetrahydrofolate + L-Serine (R00945, EC 2.1.2.1). Catalysed by glycine hydroxymethyltransferase: glyA (CEQ48_01450), glyA (CEQ48_14185).
2. 5,10-Methylenetetrahydrofolate <=> 5,10-Methenyltetrahydrofolate. 5,10-Methylenetetrahydrofolate + NADP+ <=> 5,10-Methenyltetrahydrofolate + NADPH (R01220, EC 1.5.1.5). Catalysed by methylenetetrahydrofolate dehydrogenase (NADP+) / methenyltetrahydrofolate cyclohydrolase: CEQ48_09220.
3. 5,10-Methenyltetrahydrofolate <=> 10-Formyltetrahydrofolate. 5,10-Methenyltetrahydrofolate + H2O <=> 10-Formyltetrahydrofolate + H+ (R01655, EC 3.5.4.9). Catalysed by methylenetetrahydrofolate dehydrogenase (NADP+) / methenyltetrahydrofolate cyclohydrolase: CEQ48_09220.
4. 10-Formyltetrahydrofolate <=> Tetrahydrofolate. Tetrahydrofolate + Formate + ATP <=> ADP + Orthophosphate + 10-Formyltetrahydrofolate (R00943, EC 6.3.4.3). Catalysed by formate--tetrahydrofolate ligase: CEQ48_00240.

## Reaction sequence 38 (genes listed for only part of it)
1. L-Histidine <=> Urocanate. L-Histidine <=> Urocanate + Ammonia (R01168, EC 4.3.1.3). Catalysed by histidine ammonia-lyase: CEQ48_04380, hutH (CEQ48_12760).
2. Urocanate <=> 4-Imidazolone-5-propanoate. 4-Imidazolone-5-propanoate <=> Urocanate + H2O (R02914, EC 4.2.1.49). Catalysed by urocanate hydratase: CEQ48_12755.
3. 4-Imidazolone-5-propanoate <=> N-Formimino-L-glutamate. 4-Imidazolone-5-propanoate + H2O <=> N-Formimino-L-glutamate (R02288, EC 3.5.2.7). Catalysed by imidazolonepropionase: CEQ48_12745.
4. N-Formimino-L-glutamate <=> N-Formyl-L-glutamate. Reaction R02286.
5. N-Formyl-L-glutamate <=> L-Glutamate. Reaction R00525.
- Alternative to steps 4-5: N-Formimino-L-glutamate <=> L-Glutamate. N-Formimino-L-glutamate + H2O <=> L-Glutamate + Formamide (R02285, EC 3.5.3.8). Catalysed by formiminoglutamase: CEQ48_12750.

## Reaction sequence 39
1. beta-D-Glucose 6-phosphate <=> D-Glucono-1,5-lactone 6-phosphate. Reaction R02736 (CEQ48_03700), as in step 1 of reaction sequence 4.
2. D-Glucono-1,5-lactone 6-phosphate <=> 6-Phospho-D-gluconate. Reaction R02035 (pgl), as in step 2 of reaction sequence 4.
3. 6-Phospho-D-gluconate <=> 2-Dehydro-3-deoxy-6-phospho-D-gluconate. 6-Phospho-D-gluconate <=> 2-Dehydro-3-deoxy-6-phospho-D-gluconate + H2O (R02036, EC 4.2.1.12). Catalysed by phosphogluconate dehydratase: CEQ48_17615.
4. 2-Dehydro-3-deoxy-6-phospho-D-gluconate <=> D-Glyceraldehyde 3-phosphate + Pyruvate (R05605, EC 4.1.2.14). Catalysed by 2-dehydro-3-deoxyphosphogluconate aldolase / (4S)-4-hydroxy-2-oxoglutarate aldolase: CEQ48_01570, CEQ48_17630.

## Reaction sequence 40
1. Sulfate <=> Adenylyl sulfate. ATP + Sulfate <=> Diphosphate + Adenylyl sulfate (R00529, EC 2.7.7.4). Catalysed by sulfate adenylyltransferase subunit 1: CEQ48_06225; sulfate adenylyltransferase subunit 2: CEQ48_06220.
2. Adenylyl sulfate <=> 3'-Phosphoadenylyl sulfate. ATP + Adenylyl sulfate <=> ADP + 3'-Phosphoadenylyl sulfate (R00509, EC 2.7.1.25). Catalysed by adenylylsulfate kinase: cysC (CEQ48_06230).
3. 3'-Phosphoadenylyl sulfate <=> Sulfite. Thioredoxin + 3'-Phosphoadenylyl sulfate <=> Thioredoxin disulfide + Sulfite + Adenosine 3',5'-bisphosphate (R02021, EC 1.8.4.8). Catalysed by phosphoadenosine phosphosulfate reductase: CEQ48_17070.
4. Sulfite <=> Hydrogen sulfide. Hydrogen sulfide + 3 NADP+ + 3 H2O <=> Sulfite + 3 NADPH + 3 H+ (R00858, EC 1.8.1.2). Catalysed by sulfite reductase (NADPH) flavoprotein alpha-component: CEQ48_17080; sulfite reductase (NADPH) hemoprotein beta-component: cysI (CEQ48_17075).

## Reaction sequence 41
1. Glycine + Lipoylprotein <=> [Protein]-S8-aminomethyldihydrolipoyllysine + CO2 (R03425, EC 1.4.4.2). Catalysed by glycine cleavage system P protein (glycine dehydrogenase): gcvP (CEQ48_01460).
2. [Protein]-S8-aminomethyldihydrolipoyllysine + Tetrahydrofolate <=> Dihydrolipoylprotein + 5,10-Methylenetetrahydrofolate + Ammonia (R04125, EC 2.1.2.10). Catalysed by glycine cleavage system T protein (aminomethyltransferase): gcvT (CEQ48_01435).
3. Dihydrolipoylprotein <=> Lipoylprotein. Dihydrolipoylprotein + NAD+ <=> Lipoylprotein + NADH + H+ (R03815, EC 1.8.1.4). Catalysed by dihydrolipoyl dehydrogenase: CEQ48_05825, lpdA.
4. From the substrate of step 2: Glycine + Tetrahydrofolate <=> Ammonia + 5,10-Methylenetetrahydrofolate. Glycine + Tetrahydrofolate + NAD+ <=> 5,10-Methylenetetrahydrofolate + Ammonia + CO2 + NADH + H+ (R01221, EC 1.4.1.27). Catalysed by glycine cleavage system P protein (glycine dehydrogenase): gcvP; dihydrolipoyl dehydrogenase: CEQ48_05825, lpdA; glycine cleavage system T protein (aminomethyltransferase): gcvT; glycine cleavage system H protein: gcvH (CEQ48_01455).

## Reaction sequence 42
1. D-Galactose <=> alpha-D-Galactose (R10619, EC 5.1.3.3). Catalysed by aldose 1-epimerase: galM (CEQ48_11120).
2. alpha-D-Galactose <=> alpha-D-Galactose 1-phosphate. ATP + alpha-D-Galactose <=> ADP + alpha-D-Galactose 1-phosphate (R01092, EC 2.7.1.6). Catalysed by galactokinase: CEQ48_11115.
3. alpha-D-Galactose 1-phosphate + UDP-glucose <=> UDP-alpha-D-galactose + D-Glucose 1-phosphate. UDP-glucose + alpha-D-Galactose 1-phosphate <=> D-Glucose 1-phosphate + UDP-alpha-D-galactose (R00955, EC 2.7.7.12). Catalysed by UDPglucose--hexose-1-phosphate uridylyltransferase: galT (CEQ48_01565), CEQ48_11110.
4. UDP-alpha-D-galactose <=> UDP-glucose. UDP-glucose <=> UDP-alpha-D-galactose (R00291, EC 5.1.3.2). Catalysed by UDP-glucose 4-epimerase: galE (CEQ48_04555).

## Reaction sequence 43
1. 3-Methyl-2-oxobutanoic acid + Acetyl-CoA <=> alpha-Isopropylmalate. alpha-Isopropylmalate + CoA <=> Acetyl-CoA + 3-Methyl-2-oxobutanoic acid + H2O (R01213, EC 2.3.3.13). Catalysed by 2-isopropylmalate synthase: CEQ48_06590.
2. alpha-Isopropylmalate => (2R,3S)-3-Isopropylmalate. alpha-Isopropylmalate <=> 2-Isopropylmaleate + H2O (R03968, EC 4.2.1.33). Catalysed by 3-isopropylmalate/(R)-2-methylmalate dehydratase large subunit: leuC (CEQ48_06580); 3-isopropylmalate/(R)-2-methylmalate dehydratase small subunit: leuD (CEQ48_06575). Then: (2R,3S)-3-Isopropylmalate <=> 2-Isopropylmaleate + H2O (R04001, EC 4.2.1.33). Catalysed by 3-isopropylmalate/(R)-2-methylmalate dehydratase large subunit: leuC; 3-isopropylmalate/(R)-2-methylmalate dehydratase small subunit: leuD.
3. (2R,3S)-3-Isopropylmalate <=> 4-Methyl-2-oxopentanoate. (2R,3S)-3-Isopropylmalate + NAD+ <=> (2S)-2-Isopropyl-3-oxosuccinate + NADH + H+ (R04426, EC 1.1.1.85). Catalysed by 3-isopropylmalate dehydrogenase: leuB (CEQ48_06585). Then: 4-Methyl-2-oxopentanoate + CO2 <=> (2S)-2-Isopropyl-3-oxosuccinate (R01652). Non-enzymatic.

## Reaction sequence 44 (genes listed for only part of it)
1. Acetyl-CoA <=> Malonyl-CoA. ATP + Acetyl-CoA + HCO3- <=> ADP + Orthophosphate + Malonyl-CoA (R00742, EC 6.4.1.2). Catalysed by acetyl-CoA carboxylase, biotin carboxylase subunit: accC (CEQ48_17590); acetyl-CoA carboxylase carboxyl transferase subunit alpha: accA (CEQ48_07745); acetyl-CoA carboxylase carboxyl transferase subunit beta: CEQ48_13910; acetyl-CoA carboxylase biotin carboxyl carrier protein: accB (CEQ48_17585).
2. Malonyl-CoA <=> Malonyl-[acyl-carrier protein]. Malonyl-CoA + Acyl-carrier protein <=> CoA + Malonyl-[acyl-carrier protein] (R01626, EC 2.3.1.39). Catalysed by [acyl-carrier-protein] S-malonyltransferase: fabD (CEQ48_08860).
3. From the substrate of step 1: Acetyl-CoA <=> Acetyl-[acyl-carrier protein]. Reaction R01624.
4. Acetyl-[acyl-carrier protein] + Malonyl-[acyl-carrier protein] <=> Acetoacetyl-[acp]. Reaction R04355 (CEQ48_04355, CEQ48_08430, CEQ48_04340, CEQ48_08875), as in step 1 of reaction sequence 1.
- Alternative to steps 3-4: Acetyl-CoA + Malonyl-[acyl-carrier protein] <=> Acetoacetyl-[acp]. Acetyl-CoA + Malonyl-[acyl-carrier protein] <=> Acetoacetyl-[acp] + CoA + CO2 (R10707, EC 2.3.1.180). Catalysed by 3-oxoacyl-[acyl-carrier-protein] synthase III: CEQ48_04665, CEQ48_08855.

## Reaction sequence 45 (genes listed for only part of it)
1. D-Glucose 1-phosphate <=> UDP-glucose. UTP + D-Glucose 1-phosphate <=> Diphosphate + UDP-glucose (R00289, EC 2.7.7.9). Catalysed by UTP--glucose-1-phosphate uridylyltransferase: galU (CEQ48_16975).
2. UDP-glucose <=> Amylose. Reaction R00292.
3. From the substrate of step 1: D-Glucose 1-phosphate <=> ADP-glucose. ATP + D-Glucose 1-phosphate <=> Diphosphate + ADP-glucose (R00948, EC 2.7.7.27). Catalysed by glucose-1-phosphate adenylyltransferase: glgC (CEQ48_04895), glgC (CEQ48_10410).
4. ADP-glucose <=> Amylose. ADP-glucose + Amylose <=> ADP + Amylose (R02421, EC 2.4.1.21). Catalysed by starch synthase: CEQ48_10415.
5. Amylose <=> Starch (R02110, EC 2.4.1.18). Catalysed by 1,4-alpha-glucan branching enzyme: CEQ48_02780.

## Reaction sequence 46
1. Octanoyl-[acp] <=> [Lipoyl-carrier protein E2]-N6-octanoyl-L-lysine. Octanoyl-[acp] + Lipoyl-carrier protein E2 <=> [Lipoyl-carrier protein E2]-N6-octanoyl-L-lysine + Acyl-carrier protein (R12427, EC 2.3.1.181). Catalysed by lipoyl(octanoyl) transferase: CEQ48_14170.
2. [Lipoyl-carrier protein E2]-N6-octanoyl-L-lysine <=> Enzyme N6-(dihydrolipoyl)lysine. [Lipoyl-carrier protein E2]-N6-octanoyl-L-lysine + [Fe-S] cluster scaffold protein carrying a [4Fe-4S]2+ cluster + 2 S-Adenosyl-L-methionine + 2 Reduced [2Fe-2S] ferredoxin + 8 H+ <=> Enzyme N6-(dihydrolipoyl)lysine + [Fe-S] cluster scaffold protein + 2 Hydrogen sulfide + 4 Fe2+ + 2 L-Methionine + 2 5'-Deoxyadenosine + 2 Oxidized [2Fe-2S] ferredoxin (R12423, EC 2.8.1.8). Catalysed by lipoyl synthase: lipA (CEQ48_14175).
3. From the substrate of step 1: Octanoyl-[acp] <=> [Glycine cleavage system H]-N6-octanoyl-L-lysine. Octanoyl-[acp] + Glycine cleavage system H <=> [Glycine cleavage system H]-N6-octanoyl-L-lysine + Acyl-carrier protein (R12428, EC 2.3.1.181). Catalysed by lipoyl(octanoyl) transferase: CEQ48_14170.
4. [Glycine cleavage system H]-N6-octanoyl-L-lysine <=> Dihydrolipoylprotein. [Glycine cleavage system H]-N6-octanoyl-L-lysine + [Fe-S] cluster scaffold protein carrying a [4Fe-4S]2+ cluster + 2 S-Adenosyl-L-methionine + 2 Reduced [2Fe-2S] ferredoxin + 8 H+ <=> Dihydrolipoylprotein + [Fe-S] cluster scaffold protein + 2 Hydrogen sulfide + 4 Fe2+ + 2 L-Methionine + 2 5'-Deoxyadenosine + 2 Oxidized [2Fe-2S] ferredoxin (R12424, EC 2.8.1.8). Catalysed by lipoyl synthase: lipA.

## Reaction sequence 47
1. L-Lysine <=> N6-Hydroxy-L-lysine. L-Lysine + Oxygen + NADPH + H+ <=> N6-Hydroxy-L-lysine + NADP+ + H2O (R00448, EC 1.14.13.59). Catalysed by lysine N6-hydroxylase: CEQ48_09235.
2. N6-Hydroxy-L-lysine <=> N6-Acetyl-N6-hydroxy-L-lysine. Acetyl-CoA + N6-Hydroxy-L-lysine <=> CoA + N6-Acetyl-N6-hydroxy-L-lysine (R03168, EC 2.3.1.102). Catalysed by acetyl CoA:N6-hydroxylysine acetyl transferase: CEQ48_09245.
3. N6-Acetyl-N6-hydroxy-L-lysine + Citrate <=> N2-Citryl-N6-acetyl-N6-hydroxy-L-lysine. Citrate + N6-Acetyl-N6-hydroxy-L-lysine + ATP <=> N2-Citryl-N6-acetyl-N6-hydroxy-L-lysine + AMP + Diphosphate (R10090, EC 6.3.2.38). Catalysed by N2-citryl-N6-acetyl-N6-hydroxylysine synthase: CEQ48_09250.
4. N2-Citryl-N6-acetyl-N6-hydroxy-L-lysine <=> Aerobactin. N2-Citryl-N6-acetyl-N6-hydroxy-L-lysine + N6-Acetyl-N6-hydroxy-L-lysine + ATP <=> Aerobactin + AMP + Diphosphate (R10091, EC 6.3.2.39). Catalysed by aerobactin synthase: CEQ48_09240.

## Reaction sequence 48
1. 3-Phospho-D-glycerate <=> 3-Phosphonooxypyruvate. 3-Phospho-D-glycerate + NAD+ <=> 3-Phosphonooxypyruvate + NADH + H+ (R01513, EC 1.1.1.95). Catalysed by D-3-phosphoglycerate dehydrogenase / 2-oxoglutarate reductase: CEQ48_00315, CEQ48_06635.
2. 3-Phosphonooxypyruvate <=> O-Phospho-L-serine. O-Phospho-L-serine + 2-Oxoglutarate <=> 3-Phosphonooxypyruvate + L-Glutamate (R04173, EC 2.6.1.52). Catalysed by phosphoserine aminotransferase: CEQ48_12970.
3. O-Phospho-L-serine <=> L-Serine. O-Phospho-L-serine + H2O <=> L-Serine + Orthophosphate (R00582, EC 3.1.3.3). Catalysed by phosphoserine phosphatase: serB (CEQ48_07290).

## Reaction sequence 49
1. L-Glutamate <=> L-Glutamyl 5-phosphate. ATP + L-Glutamate <=> ADP + L-Glutamyl 5-phosphate (R00239, EC 2.7.2.11). Catalysed by glutamate 5-kinase: CEQ48_07600.
2. L-Glutamyl 5-phosphate <=> L-Glutamate 5-semialdehyde. L-Glutamate 5-semialdehyde + Orthophosphate + NADP+ <=> L-Glutamyl 5-phosphate + NADPH + H+ (R03313, EC 1.2.1.41). Catalysed by glutamate-5-semialdehyde dehydrogenase: CEQ48_07605.
3. L-Glutamate 5-semialdehyde <=> (S)-1-Pyrroline-5-carboxylate. L-Glutamate 5-semialdehyde <=> (S)-1-Pyrroline-5-carboxylate + H2O (R03314). Non-enzymatic.
4. (S)-1-Pyrroline-5-carboxylate <=> L-Proline. L-Proline + NADP+ <=> (S)-1-Pyrroline-5-carboxylate + NADPH + H+ (R01251, EC 1.5.1.2). Catalysed by pyrroline-5-carboxylate reductase: CEQ48_16515.

## Reaction sequence 50
1. Phosphatidate <=> CDP-diacylglycerol. CTP + Phosphatidate <=> Diphosphate + CDP-diacylglycerol (R01799, EC 2.7.7.41). Catalysed by phosphatidate cytidylyltransferase: CEQ48_07690, CEQ48_09315.
2. CDP-diacylglycerol <=> Phosphatidylserine. CDP-diacylglycerol + L-Serine <=> CMP + Phosphatidylserine (R01800, EC 2.7.8.8). Catalysed by CDP-diacylglycerol---serine O-phosphatidyltransferase: pssA (CEQ48_17475).
3. Phosphatidylserine <=> Phosphatidylethanolamine. Phosphatidylserine <=> Phosphatidylethanolamine + CO2 (R02055, EC 4.1.1.65). Catalysed by phosphatidylserine decarboxylase: psd (CEQ48_17340).

## Reaction sequence 51
1. Carbamoyl phosphate + L-Ornithine <=> L-Citrulline. Carbamoyl phosphate + L-Ornithine <=> Orthophosphate + L-Citrulline (R01398, EC 2.1.3.3). Catalysed by ornithine carbamoyltransferase: argF (CEQ48_06460).
2. L-Citrulline + L-Aspartate <=> N-(L-Arginino)succinate. ATP + L-Citrulline + L-Aspartate <=> AMP + Diphosphate + N-(L-Arginino)succinate (R01954, EC 6.3.4.5). Catalysed by argininosuccinate synthase: CEQ48_05805.
3. N-(L-Arginino)succinate <=> L-Arginine + Fumarate. N-(L-Arginino)succinate <=> Fumarate + L-Arginine (R01086, EC 4.3.2.1). Catalysed by argininosuccinate lyase: argH (CEQ48_05815).

## Reaction sequence 52
1. L-Serine <=> O-Acetyl-L-serine. L-Serine + Acetyl-CoA <=> O-Acetyl-L-serine + CoA (R00586, EC 2.3.1.30). Catalysed by serine O-acetyltransferase: CEQ48_05775, CEQ48_14270, CEQ48_14290.
2. O-Acetyl-L-serine + Hydrogen sulfide <=> L-Cysteine. O-Acetyl-L-serine + Hydrogen sulfide <=> L-Cysteine + Acetate (R00897, EC 2.5.1.47). Catalysed by cysteine synthase: CEQ48_13605, cysK (CEQ48_14060).

## Reaction sequence 53
1. L-Glutamate <=> gamma-L-Glutamyl-L-cysteine. ATP + L-Glutamate + L-Cysteine <=> ADP + Orthophosphate + gamma-L-Glutamyl-L-cysteine (R00894, EC 6.3.2.2). Catalysed by glutamate---cysteine ligase: CEQ48_16055.
2. gamma-L-Glutamyl-L-cysteine <=> Glutathione. ATP + gamma-L-Glutamyl-L-cysteine + Glycine <=> ADP + Orthophosphate + Glutathione (R00497, EC 6.3.2.3). Catalysed by glutathione synthase: CEQ48_16470.

## Reaction sequence 54
1. Acetyl-CoA <=> Acetyl phosphate. Acetyl-CoA + Orthophosphate <=> CoA + Acetyl phosphate (R00230, EC 2.3.1.8). Catalysed by phosphate acetyltransferase: CEQ48_13270.
2. Acetyl phosphate <=> Acetate. ATP + Acetate <=> ADP + Acetyl phosphate (R00315, EC 2.7.2.1). Catalysed by acetate kinase: CEQ48_04190, CEQ48_13265.

## Reaction sequence 55
1. L-Proline <=> (S)-1-Pyrroline-5-carboxylate. L-Proline + Quinone <=> (S)-1-Pyrroline-5-carboxylate + Hydroquinone (R01253, EC 1.5.5.2). Catalysed by RHH-type transcriptional regulator, proline utilization regulon repressor / proline dehydrogenase / delta 1-pyrroline-5-carboxylate dehydrogenase: CEQ48_03090.
2. (S)-1-Pyrroline-5-carboxylate <=> L-Glutamate 5-semialdehyde. L-Glutamate 5-semialdehyde <=> (S)-1-Pyrroline-5-carboxylate + H2O (R03314). Non-enzymatic.
3. L-Glutamate 5-semialdehyde <=> L-Glutamate. L-Glutamate 5-semialdehyde + NADP+ + H2O <=> L-Glutamate + NADPH + H+ (R13148, EC 1.2.1.88). Catalysed by RHH-type transcriptional regulator, proline utilization regulon repressor / proline dehydrogenase / delta 1-pyrroline-5-carboxylate dehydrogenase: CEQ48_03090.

## Reaction sequence 56
1. UDP-N-acetyl-alpha-D-glucosamine <=> UDP-N-acetyl-D-mannosamine (R00420, EC 5.1.3.14). Catalysed by UDP-N-acetylglucosamine 2-epimerase (non-hydrolysing): CEQ48_14300, CEQ48_17730.
2. UDP-N-acetyl-D-mannosamine <=> UDP-N-acetyl-D-mannosaminouronate. UDP-N-acetyl-D-mannosamine + 2 NAD+ + H2O <=> UDP-N-acetyl-D-mannosaminouronate + 2 NADH + 2 H+ (R03317, EC 1.1.1.336). Catalysed by UDP-N-acetyl-D-mannosaminuronic acid dehydrogenase: CEQ48_14295.

## Reaction sequence 57 (genes listed for only part of it)
1. CO2 + D-Ribulose 1,5-bisphosphate <=> 3-Phospho-D-glycerate. Reaction R00024.

This pathway is Metabolic pathways - Vibrio tarriae.
KEGG pathway vti01100
